Path2Models BMID000000140300: Lipoic acid metabolism
Organism: Streptococcus pneumoniae (strain 670-6B)
2 reactions and 2 genes.
The model assigns no subsystems; reactions are grouped by the KEGG pathway of their KEGG reaction, so a group may be only a fragment of its pathway. Arrows are two-way because the pipeline did not curate directions.

- AMP + a [lipoyl-carrier protein] N6-lipoyl-L-lysine ⇌ lipoyl-AMP(1-) + apoprotein in the intracellular. R07771 (EC 2.7.7.63), encoded by SP670_1112.
- H(+) + lipoate + ATP ⇌ diphosphate(3-) + lipoyl-AMP(1-) in the intracellular. ATP:lipoate adenylyltransferase (EC 2.7.7.63), encoded by SP670_1112 or MetaCyc_GHX7_1108_MONOMER.